HBEC_with_HMPV_VBOF (MSBIDynamics/HMPV-Host-VBOF): Glycine and Serine Metabolism
Organism: Homo sapiens
4 reactions and 5 genes.
The model file names no subsystems; reactions are grouped by the subsystem or pathway that their identifiers have in BiGG, VMH, KEGG or MetaCyc, so a group may be only a fragment of its pathway.

reaction | equation | compartment | EC | gene rule | PMID
Phosphoglycerate dehydrogenase | 3-Phospho-D-glycerate + NAD+ -> 3-Phosphohydroxypyruvate + H+ + NADH | cytosol | 1.1.1.95 | PHGDH | -
Phosphoserine transaminase | 3-Phosphohydroxypyruvate + L-Glutamate -> 2-Oxoglutarate + O-Phospho-L-serine | cytosol | 2.6.1.52 | PSAT1 or PSAT1 | -
Phosphoserine phosphatase (L-serine) | H2O + O-Phospho-L-serine -> Phosphate + L-Serine | cytosol | 3.1.3.3 | PSPHP1 or PSPH | -
Glycine hydroxymethyltransferase, reversible | L-Serine + 5,6,7,8-Tetrahydrofolate <-> Glycine + H2O + 5,10-Methylenetetrahydrofolate | cytosol | 2.1.2.1 | SHMT1 or SHMT1 | -

Genes: SHMT1, PHGDH, PSAT1, PSPHP1, PSPH